Lactobacillus plantarum strain CIF17A2 (Tjmoutinho/Lactobacillus): genome-scale metabolic model of Lactiplantibacillus plantarum
File 1590.341.xml in the GitHub repository Tjmoutinho/Lactobacillus.

The model has 1100 reactions, 1155 metabolites and 659 genes. Metabolites by compartment: cytosol 1057, extracellular 98.
The model file names no subsystems; reactions are grouped by the subsystem or pathway that their identifiers have in BiGG, VMH, KEGG or MetaCyc, so a group may be only a fragment of its pathway.

Subsystems (reactions, genes):
- Reactions with no subsystem: 285, 243
- Transport: 106, 121
- Exchange and demand reactions: 99, 0
- Purine metabolism: 46, 39
- Pyrimidine metabolism: 42, 39
- Glycolysis / Gluconeogenesis: 21, 44
- Glycine, serine and threonine metabolism: 21, 30
- Arginine and proline metabolism: 20, 16
- Cysteine and methionine metabolism: 18, 18
- Fatty acid biosynthesis: 18, 5
- Galactose metabolism: 16, 20
- Phenylalanine, tyrosine and tryptophan biosynthesis: 16, 15
- Porphyrin and chlorophyll metabolism: 16, 3
- Amino sugar and nucleotide sugar metabolism: 15, 17
- Alanine, aspartate and glutamate metabolism: 14, 20
- Histidine metabolism: 14, 14
- Pentose phosphate pathway: 13, 19
- Pantothenate and CoA biosynthesis: 11, 8
- One carbon pool by folate: 11, 7
- Folate biosynthesis: 10, 8
- Glycerophospholipid metabolism: 10, 11
- Pentose and glucuronate interconversions: 9, 14
- Terpenoid backbone biosynthesis: 9, 11
- Pyruvate metabolism: 9, 16
- Starch and sucrose metabolism: 8, 14
- Propanoate metabolism: 8, 13
- Riboflavin metabolism: 8, 6
- Thiamine metabolism: 8, 7
- Nicotinate and nicotinamide metabolism: 8, 9
- Peptidoglycan biosynthesis: 7, 5
- Lysine biosynthesis: 7, 4
- Vitamin B6 metabolism: 7, 5
- Fructose and mannose metabolism: 7, 11
- Glyoxylate and dicarboxylate metabolism: 7, 7
- Naphthalene degradation: 7, 6
- Ubiquinone and other terpenoid-quinone biosynthesis: 7, 8
- Primary bile acid biosynthesis: 6, 4
- Anthocyanin biosynthesis: 6, 1
- Glutathione metabolism: 5, 5
- Sphingolipid metabolism: 4, 3
- Streptomycin biosynthesis: 4, 6
- Atrazine degradation: 4, 3
- Geraniol degradation: 4, 2
- Retinol metabolism: 4, 6
- Carbon fixation in photosynthetic organisms: 4, 6
- Methane metabolism: 3, 5
- Phenylalanine metabolism: 3, 4
- beta-Alanine metabolism: 3, 3
- Phosphonate and phosphinate metabolism: 3, 3
- Taurine and hypotaurine metabolism: 3, 5
- Inositol phosphate metabolism: 3, 2
- Steroid biosynthesis: 3, 1
- Lysine degradation: 3, 2
- Aminobenzoate degradation: 3, 2
- Valine, leucine and isoleucine degradation: 3, 1
- superpathway of chorismate metabolism: 3, 2
- Drug metabolism - cytochrome P450: 3, 5
- Tryptophan metabolism: 3, 2
- Glycerolipid metabolism: 3, 8
- D-Glutamine and D-glutamate metabolism: 3, 3
- Limonene and pinene degradation: 2, 1
- Ascorbate and aldarate metabolism: 2, 3
- Arachidonic acid metabolism: 2, 1
- Ether lipid metabolism: 2, 1
- Polycyclic aromatic hydrocarbon degradation: 2, 1
- Chloroalkane and chloroalkene degradation: 2, 5
- Fatty Acid Degradation: 2, 5
- D-Alanine metabolism: 2, 2
- Carotenoid biosynthesis: 2, 2
- Glycosphingolipid biosynthesis - ganglio series: 2, 2
- Benzoate degradation: 2, 2
- Zeatin biosynthesis: 2, 1
- Drug metabolism - other enzymes: 2, 2
- Tyrosine metabolism: 2, 8
- Biosynthesis of siderophore group nonribosomal peptides: 1, 1
- S-adenosyl-L-methionine cycle I: 1, 1
- superpathway of purines degradation in plants: 1, 1
- homospermidine biosynthesis: 1, 1
- (aminomethyl)phosphonate degradation: 1, 1
- Tropane, piperidine and pyridine alkaloid biosynthesis: 1, 1
- 2-deoxy-D-glucose 6-phosphate degradation: 1, 1
- pyruvate fermentation to opines: 1, 1
- 2-O-alpha-mannosyl-D-glycerate degradation: 1, 1
- L-proline biosynthesis II (from arginine): 1, 4
- poly(ribitol phosphate) wall teichoic acid biosynthesis I (B. subtilis): 1, 1
- fructan biosynthesis: 1, 2
- glycerol degradation I: 1, 5
- citrate lyase activation: 1, 1
- Clavulanic acid biosynthesis: 1, 2
- Synthesis and degradation of ketone bodies: 1, 1
- Lipoic acid metabolism: 1, 2
- succinoglycan biosynthesis: 1, 2
- Flavone and flavonol biosynthesis: 1, 2
- Butanoate metabolism: 1, 1
- rubber biosynthesis: 1, 1
- Nitrogen metabolism: 1, 1
- sophoraflavanone G biosynthesis: 1, 1
- galactitol degradation: 1, 1
- glycerol degradation V: 1, 4
- heterolactic fermentation: 1, 2
- ATP biosynthesis: 1, 4
- Citrate cycle (TCA cycle): 1, 1
- Lipopolysaccharide biosynthesis: 1, 1
- superpathway of methylglyoxal degradation: 1, 2
- aerobic respiration I (cytochrome c): 1, 1
- dibenzothiophene desulfurization: 1, 3
- lactose degradation II: 1, 1
- Cyanoamino acid metabolism: 1, 1
- ophiobolin F biosynthesis: 1, 3
- Metabolism of xenobiotics by cytochrome P450: 1, 5
- L-methionine salvage from L-homocysteine: 1, 1
- L-lysine biosynthesis V: 1, 1
- Sesquiterpenoid and triterpenoid biosynthesis: 1, 1
- Styrene degradation: 1, 1
- C5-Branched dibasic acid metabolism: 1, 1
- sedoheptulose bisphosphate bypass: 1, 3
- pentose phosphate pathway (oxidative branch) I: 1, 1
- superpathway of pentose and pentitol degradation: 1, 1
- superpathway of ergosterol biosynthesis I: 1, 0
- L-leucine degradation I: 1, 0
- L-isoleucine degradation I: 1, 0
- enterobacterial common antigen biosynthesis: 1, 0

Biomass reaction GramPositiveBiomass auto biomass: 41.2914 ATP + 0.00793966 NAD + 0.00793966 NADP + 0.00793966 CoA + 0.00793966 FAD + 0.00793966 Pyridoxal phosphate + 0.00793966 S-Adenosyl-L-methionine + 0.261005 L-Glutamate + 0.00793966 Heme + 0.00793966 Mn2+ + 0.409331 Glycine + 0.00793966 Zn2+ + 0.267561 L-Alanine + 0.0424026 GTP + 0.323695 L-Lysine + 0.148326 L-Aspartate + 0.00793966 GSH + 0.00793966 Sulfate + 0.193398 L-Arginine + 0.0261242 CTP + 0.261005 L-Glutamine + 0.216753 L-Serine + 0.00793966 TPP + 0.00793966 Cu2+ + 0.113498 L-Methionine + 0.0282247 UTP + 0.00793966 Ca2+ + 0.0544956 L-Tryptophan + 0.176189 L-Phenylalanine + 41.257 H+ + 0.11104 L-Tyrosine + 0.056954 L-Cysteine + 0.00793966 Tetrahydrofolate + 0.00793966 Cl- + 0.34746 L-Leucine + 0.0147435 dATP + 0.00793966 Putrescine + 0.0819482 L-Histidine + 0.161028 L-Proline + 0.148326 L-Asparagine + 0.00793966 Co2+ + 0.307716 L-Valine + 0.186842 L-Threonine + 0.00793966 Calomide + 0.00793966 10-Formyltetrahydrofolate + 0.00793966 K+ + 0.00793966 Riboflavin + 0.0121313 dGTP + 0.00793966 Mg + 0.00793966 Spermidine + 0.270429 L-Isoleucine + 0.00793966 5-Methyltetrahydrofolate + 0.0121313 dCTP + 0.0147435 TTP + 0.00793966 Siroheme + 0.00180606 Bactoprenyl diphosphate + 0.00793966 Fe2+ + 0.00793966 fe3 + 0.00180606 tcam + 0.00793966 ACP + 0.00793966 2-Demethylmenaquinone 8 + 0.00793966 Menaquinone 8 + 0.00858713 phosphatidylethanolamine dioctadecanoyl + 0.00858713 Phosphatidylglycerol dioctadecanoyl + 0.00793966 Ubiquinone-8 + 0.00180606 Peptidoglycan polymer (n subunits) + 0.00180606 glycerol teichoic acid (n=45), linked, unsubstituted + 0.00180606 glycerol teichoic acid (n=45), linked, D-ala substituted + 0.00180606 glycerol teichoic acid (n=45), linked, glucose substituted + 0.00858713 Diisoheptadecanoylphosphatidylethanolamine + 0.00858713 Dianteisoheptadecanoylphosphatidylethanolamine + 0.00858713 Diisoheptadecanoylphosphatidylglycerol + 0.00858713 Dianteisoheptadecanoylphosphatidylglycerol + 0.00180606 Stearoyllipoteichoic acid (n=24), linked, unsubstituted + 0.00180606 Isoheptadecanoyllipoteichoic acid (n=24), linked, unsubstituted + 0.00180606 Anteisoheptadecanoyllipoteichoic acid (n=24), linked, unsubstituted + 0.00180606 Stearoyllipoteichoic acid (n=24), linked, glucose substituted + 0.00180606 Isoheptadecanoyllipoteichoic acid (n=24), linked, glucose substituted + 0.00180606 Anteisoheptadecanoyllipoteichoic acid (n=24), linked, glucose substituted + 0.00180606 Stearoyllipoteichoic acid (n=24), linked, N-acetyl-D-glucosamine + 0.00180606 Isoheptadecanoyllipoteichoic acid (n=24), linked, N-acetyl-D-glucosamine + 0.00180606 Anteisoheptadecanoyllipoteichoic acid (n=24), linked, N-acetyl-D-glucosamine + 0.00180606 Stearoyllipoteichoic acid (n=24), linked, D-alanine substituted + 0.00180606 Isoheptadecanoyllipoteichoic acid (n=24), linked, D-alanine substituted + 0.00180606 Anteisoheptadecanoyllipoteichoic acid (n=24), linked, D-alanine substituted + 0.00858713 Stearoylcardiolipin (B. subtilis) + 0.00858713 Isoheptadecanoylcardiolipin (B. subtilis) + 0.00858713 Anteisoheptadecanoylcardiolipin (B. subtilis) + Protein biosynthesis + DNA replication + RNA transcription => 45.354 H2O + 41.257 ADP + 41.2491 Phosphate + 0.184896 PPi + 0.00793966 Dimethylbenzimidazole + 0.00793966 Cobinamide + Biomass + 0.00793966 apo-ACP + 0.00722423 Peptidoglycan polymer (n-1 subunits)